S. cerevisiae genome-scale model (Sophlechim/Modelagem-in-silico-de-plataformas-microbianas-em-escala-gen-mica): Methane metabolism
Organism: Saccharomyces cerevisiae S288C
3 reactions and 3 genes.

1. Formate dehydrogenase 2 (YPL275W), EC 1.2.1.2
   formate_CH2O2 + NAD(+)_C21H27N7O14P2 → CO2_CO2 + NADH_C21H29N7O14P2  (cytosol)
   Genes: FDH2

2. Formate dehydrogenase 2 (YPL276W), EC 1.2.1.2
   formate_CH2O2 + NAD(+)_C21H27N7O14P2 → CO2_CO2 + NADH_C21H29N7O14P2  (cytosol)
   Genes: YPL276W

3. Formate dehydrogenase 1 (FDH1), EC 1.2.1.2
   formate_CH2O2 + NAD(+)_C21H27N7O14P2 → CO2_CO2 + NADH_C21H29N7O14P2  (cytosol)
   Genes: FDH1

Genes: FDH2, YPL276W, FDH1